Inositol phosphate metabolism in Parabacteroides goldsteinii
Subsystem of 328812.0 (lanl/friendlyNets), a genome-scale metabolic model of Parabacteroides goldsteinii. It holds 3 reactions and 2 genes.
The model file names no subsystems; reactions are grouped by the subsystem or pathway that their identifiers have in BiGG, VMH, KEGG or MetaCyc, so a group may be only a fragment of its pathway.

- Inositol 1-phosphate + H2O → L-Inositol + Phosphate in the cytosol. 1D-myo-Inositol 1-phosphate phosphohydrolase (EC 3.1.3.25), encoded by UBD74503.1.
- Inositol 4-phosphate + H2O → Phosphate + L-Inositol in the cytosol. 1D-myo-Inositol 4-phosphate phosphohydrolase (EC 3.1.3.25), encoded by UBD74503.1.
- 2-Inosose → DKDI + H2O in the cytosol. 2,4,6/3,5-Pentahydroxycyclohexanone hydro-lyase (EC 4.2.1.44), encoded by UBD72811.1.

Genes: UBD74503.1, UBD72811.1